1737424.0 (lanl/friendlyNets): Nicotinate and nicotinamide metabolism
Organism: Blautia massiliensis (ex Durand et al. 2017)
17 reactions and 14 genes.
The model file names no subsystems; reactions are grouped by the subsystem or pathway that their identifiers have in BiGG, VMH, KEGG or MetaCyc, so a group may be only a fragment of its pathway.

1. NAD+ phosphohydrolase, EC 3.6.1.22, 3.6.1.9
   H2O + NAD → AMP + 2 H+ + Nicotinamide ribonucleotide  (cytosol)
   Genes: UEA29533.1

2. Nicotinamide ribonucleotide phosphohydrolase, EC 3.1.3.5
   Nicotinamide ribonucleotide + H2O → N-Ribosylnicotinamide + Phosphate  (cytosol)
   Genes: UEA29168.1

3. N-Ribosylnicotinamide:orthophosphate ribosyltransferase, EC 2.4.2.1
   Phosphate + N-Ribosylnicotinamide ⇌ H+ + Nicotinamide + Ribose 1-phosphate  (cytosol)
   Genes: UEA28555.1

4. Nicotinamide amidohydrolase, EC 3.5.1.19, 3.5.1.4
   Nicotinamide + H2O → Niacin + NH3  (cytosol)
   Genes: UEA28516.1

5. nicotinic acid mononucleotide pyrophosphorylase, EC 2.4.2.11, 6.3.4.21
   H2O + ATP + PRPP + Niacin → ADP + Phosphate + PPi + H+ + Nicotinate ribonucleotide  (cytosol)
   Genes: UEA28751.1

6. Nicotinate D-ribonucleotide phosphohydrolase, EC 3.1.3.5
   Nicotinate ribonucleotide + H2O → Nicotinate D-ribonucleoside + Phosphate  (cytosol)
   Genes: UEA29797.1 or UEA29168.1

7. Nicotinate D-ribonucleoside:orthophosphate ribosyltransferase, EC 2.4.2.1
   Phosphate + Nicotinate D-ribonucleoside ⇌ H+ + Niacin + Ribose 1-phosphate  (cytosol)
   Genes: UEA28555.1

8. Nicotinate D-ribonucleotide:diphosphate phosphoribosyltransferase, EC 2.4.2.11
   PPi + Nicotinate ribonucleotide ⇌ PRPP + Niacin  (cytosol)
   Genes: UEA28751.1

9. Nicotinate-nucleotide:pyrophosphate phosphoribosyltransferase (carboxylating), EC 2.4.2.19
   H+ + PRPP + Quinolinate → CO2 + PPi + Nicotinate ribonucleotide  (cytosol)
   Genes: UEA29766.1

10. Nicotinamide-D-ribonucleotide amidohydrolase, EC 3.5.1.42
   H2O + Nicotinamide ribonucleotide ⇌ NH3 + Nicotinate ribonucleotide  (cytosol)
   Genes: UEA30066.1

11. ATP:nicotinamide-nucleotide adenylyltransferase, EC 2.7.7.1, 2.7.7.18
   ATP + Nicotinate ribonucleotide ⇌ Deamido-NAD + PPi  (cytosol)
   Genes: UEA30121.1

12. deamido-NAD+:ammonia ligase (AMP-forming), EC 6.3.1.5, 6.3.5.1
   ATP + NH3 + Deamido-NAD → NAD + PPi + AMP + 2 H+  (cytosol)
   Genes: UEA29595.1

13. ATP:nicotinamide-nucleotide adenylyltransferase, EC 2.7.7.1, 2.7.7.18
   ATP + Nicotinamide ribonucleotide → NAD + PPi  (cytosol)
   Genes: UEA30121.1

14. ATP:NAD+ 2'-phosphotransferase, EC 2.7.1.23
   ATP + NAD → NADP + ADP + H+  (cytosol)
   Genes: UEA27662.1

15. L-aspartate:oxygen oxidoreductase, EC 1.4.3.16
   O2 + L-Aspartate → H2O2 + H+ + Iminoaspartate  (cytosol)
   Genes: UEA29765.1 or UEA27449.1

16. glycerone phosphate:iminosuccinate alkyltransferase (cyclizing), EC 2.5.1.72
   Glycerone-phosphate + Iminoaspartate → Quinolinate + 2 H2O + Phosphate  (cytosol)
   Genes: UEA29764.1

17. L-aspartate:NAD+ oxidoreductase (deaminating), EC 1.4.1.21
   NAD + L-Aspartate → NADH + 2 H+ + Iminoaspartate  (cytosol)